A KEGG organism pathway
Organism: Pseudomonas sp. HLS-6
Derived from the reference map by orthology, which does not show that the pathway is active here.
Only part of this genome's gene assignments is listed here.

Genes
* atpA (CS390_24745): F-type H+/Na+-transporting ATPase subunit alpha [K02111; EC 7.1.2.2, 7.2.2.1]

Name of this pathway: Photosynthesis - Pseudomonas sp. HLS-6
KEGG pathway pshl00195
Class: Metabolism > Energy metabolism

Modules complete in this genome
* F-type ATPase, prokaryotes and chloroplasts (M00157)
